2'-deoxy-alpha-D-ribose 1-phosphate degradation in an organism or community that the file does not name
Subsystem of MGYG000315127.gff (ParkinsonLab/ChickenGIT_modeling), a genome-scale metabolic model of an organism or community that the file does not name. It holds 3 reactions and 2 genes.

reaction | equation | compartment | EC | gene rule | PMID
rxn00778_c0: D-Ribose 1,5-phosphomutase | Ribose 1-phosphate <-> ribose-5-phosphate | cytosol | 5.4.2.7, 2.7.5.6 | MGYG000315127_3_36548_37702 or MGYG000315127_3_9971_11347 | -
rxn01986_c0: 2-Deoxy-D-ribose 1-phosphate 1,5-phosphomutase | deoxyribose-1-phosphate <-> deoxyribose-5-phosphate | cytosol | 5.4.2.7, 2.7.5.6 | MGYG000315127_3_36548_37702 | -
rxn15115_c0: D-Ribose 1,5-phosphomutase | Ribose 1-phosphate <-> alpha-D-Ribose 5-phosphate | cytosol | 5.4.2.7, 2.7.5.6 | MGYG000315127_3_36548_37702 or MGYG000315127_3_9971_11347 | -

Genes: MGYG000315127_3_36548_37702, MGYG000315127_3_9971_11347